Path2Models BMID000000141671: Dioxin degradation
Organism: Streptococcus dysgalactiae subsp. equisimilis (strain GGS_124)
2 reactions and 2 genes.
The model assigns no subsystems; reactions are grouped by the KEGG pathway of their KEGG reaction, so a group may be only a fragment of its pathway. Arrows are two-way because the pipeline did not curate directions.

reaction | equation | compartment | EC | gene rule | PMID
acetaldehyde:NAD+ oxidoreductase (CoA-acetylating) | H(+) + NADH(2-) + acetyl-CoA(4-) <-> CoA + acetaldehyde + NAD(+) | intracellular | 1.2.1.10 | SDEG_0061 | -
R03966 | (3E)-2-oxohex-3-enedioate <-> (3E)-2-oxohex-3-enedioate | intracellular | 5.3.2.-, 5.3.2.6 | SDEG_0898 | -

Genes: SDEG_0898, SDEG_0061